AGORA2 Staphylococcus aureus M0350: Glutamate metabolism
Organism: Staphylococcus aureus M0350
7 reactions and 8 genes.

1. 1-pyrroline-5-carboxylate dehydrogenase (P5CD), EC 1.5.1.12
   1-Pyrroline-5-carboxylate + 2 H2O + NAD+ => L-glutamate + H+ + NADH  (cytosol)
   Genes: UGU_RS06200
   MetaNetX MNXR69619

2. Glutamine Synthetase (GLNS), EC 6.3.1.2
   ATP + L-glutamate + Ammonium => ADP + L-glutamine + H+ + phosphate  (cytosol)
   Genes: 1158523.3.1812_18.peg
   Rhea 16172; KEGG R00253; MetaNetX MNXR100024

3. L-Glutamate:NADP+ oxidoreductase (transaminating) (GLUOX), EC 1.4.1.13
   2 L-glutamate + NADP+ <=> 2-Oxoglutarate + L-glutamine + H+ + NADPH  (cytosol)
   Genes: UGU_RS09115 and UGU_RS09110
   MetaNetX MNXR31609

4. D-alanine transaminase (ALATA_D), EC 2.6.1.21
   2-Oxoglutarate + D-alanine <=> D-Glutamate + Pyruvate  (cytosol)
   Genes: UGU_RS15665
   MetaNetX MNXR629

5. glutamate racemase (GLUR), EC 5.1.1.3
   D-Glutamate <=> L-glutamate  (cytosol)
   Genes: 1158523.3.1651.peg
   MetaNetX MNXR31606

6. glutamate synthase (NADH2) (GLUSx), EC 1.4.1.13
   2-Oxoglutarate + L-glutamine + H+ + NADH => 2 L-glutamate + NAD+  (cytosol)
   Genes: 1158523.3.1002_1.peg or 1158523.3.1003_2.peg
   MetaNetX MNXR31608

7. 1-pyrroline-5-carboxylate dehydrogenase (PUTA3), EC 1.5.1.12
   L-Glutamate 5-semialdehyde + H2O + NAD+ => L-glutamate + 2 H+ + NADH  (cytosol)
   Genes: UGU_RS06200
   MetaNetX MNXR32297